Path2Models BMID000000140303: Limonene and pinene degradation
Organism: Coxiella burnetii (strain RSA 493 / Nine Mile phase I)
3 reactions and 2 genes.
The model assigns no subsystems; reactions are grouped by the KEGG pathway of their KEGG reaction, so a group may be only a fragment of its pathway. Arrows are two-way because the pipeline did not curate directions.

- 3-Hydroxy-2,6-dimethyl-5-methylene-heptanoyl-CoA <-> trans-2-Methyl-5-isopropylhexa-2,5-dienoyl-CoA + H2O in the intracellular. trans-2-Methyl-5-isopropylhexa-2,5-dienoyl-CoA hydro-lyase (EC 4.2.1.17), encoded by yfcX [CBU_0576].
- 3-Hydroxy-2,6-dimethyl-5-methylene-heptanoyl-CoA <-> cis-2-Methyl-5-isopropylhexa-2,5-dienoyl-CoA + H2O in the intracellular. cis-2-Methyl-5-isopropylhexa-2,5-dienoyl-CoA hydro-lyase (EC 4.2.1.17), encoded by yfcX [CBU_0576].
- H2O + 3-Isopropylbut-3-enoyl-CoA <-> 2 H(+) + CoA + 3-Isopropylbut-3-enoic acid in the intracellular. 3-Isopropylbut-3-enoyl-CoA thioesterase (EC 3.1.2.-), encoded by CBU_1269.